One subsystem of Path2Models BMID000000142686, a genome-scale metabolic model of Chlamydia trachomatis L2b/Ams5: 14 reactions and 10 genes.
The model assigns no subsystems; reactions are grouped by the KEGG pathway of their KEGG reaction, so a group may be only a fragment of its pathway. Arrows are two-way because the pipeline did not curate directions.

reaction | equation | compartment | EC | gene rule | PMID
R07600 | H(+) + [Dihydrolipoyllysine-residue (2-methylpropanoyl)transferase] S-(2-methylpropanoyl)dihydrolipoyllysine + Thiamine diphosphate <-> 2-Methyl-1-hydroxypropyl-TPP + Enzyme N6-(lipoyl)lysine | intracellular | 1.2.4.4 | L2BAMS5_00352 | -
R07599 | 2 H(+) + 3-methyl-2-oxobutanoate + Thiamine diphosphate <-> CO(2) + 2-Methyl-1-hydroxypropyl-TPP | intracellular | 1.2.4.4 | L2BAMS5_00352 | -
R07603 | 2 H(+) + (S)-3-methyl-2-oxovalerate + Thiamine diphosphate <-> CO(2) + 2-Methyl-1-hydroxybutyl-TPP | intracellular | 1.2.4.4 | L2BAMS5_00352 or L2BAMS5_00585 | -
R07604 | H(+) + [Dihydrolipoyllysine-residue (2-methylpropanoyl)transferase] S-(2-methylbutanoyl)dihydrolipoyllysine + Thiamine diphosphate <-> 2-Methyl-1-hydroxybutyl-TPP + Enzyme N6-(lipoyl)lysine | intracellular | 1.2.4.4 | L2BAMS5_00352 or L2BAMS5_00585 | -
enzyme N6-(dihydrolipoyl)lysine:NAD+ oxidoreductase | H(+) + NADH(2-) + Enzyme N6-(lipoyl)lysine <-> dihydrolipoylprotein + NAD(+) | intracellular | 1.8.1.4 | L2BAMS5_00585 or L2BAMS5_00056 or L2BAMS5_00057 or L2BAMS5_00415 or L2BAMS5_00352 or L2BAMS5_00251 or L2BAMS5_00252 or L2BAMS5_00253 | -
(S)-2-methylbutanoyl-CoA:enzyme N6-(dihydrolipoyl)lysine S-(2-methylbutanoyl)transferase | dihydrolipoylprotein + 2-methylbutanoyl-CoA <-> CoA + [Dihydrolipoyllysine-residue (2-methylpropanoyl)transferase] S-(2-methylbutanoyl)dihydrolipoyllysine | intracellular | 2.3.1.168 | L2BAMS5_00352 or L2BAMS5_00585 | -
(3R)-beta-leucine:NAD+ oxidoreductase(deaminating) | H2O + (3R)-beta-leucine zwitterion + NAD(+) <-> H(+) + NADH(2-) + NH4(+) + 3-oxo-4-methylpentanoate | intracellular | 1.4.1.9 | L2BAMS5_00822 | -
L-leucine:NAD+ oxidoreductase (deaminating) | H(+) + NADH(2-) + NH4(+) + 4-methyl-2-oxopentanoate <-> L-leucine zwitterion + H2O + NAD(+) | intracellular | 1.4.1.9 | L2BAMS5_00822 or MetaCyc_GJU4_822_MONOMER | -
L-Leucine:2-oxoglutarate aminotransferase | 4-methyl-2-oxopentanoate + L-glutamate <-> L-leucine zwitterion + 2-oxoglutarate | intracellular | 2.6.1.42, 2.6.1.6, 2.6.1.67 | L2BAMS5_00822 | -
L-Valine:2-oxoglutarate aminotransferase | 3-methyl-2-oxobutanoate + L-glutamate <-> L-valine zwitterion + 2-oxoglutarate | intracellular | 2.6.1.42, 2.6.1.6 | L2BAMS5_00822 | -
L-Isoleucine:2-oxoglutarate aminotransferase | 2-oxoglutarate + L-isoleucine zwitterion <-> (S)-3-methyl-2-oxovalerate + L-glutamate | intracellular | 2.6.1.42, 2.6.1.67 | L2BAMS5_00822 | -
L-Valine:NAD+ oxidoreductase(deaminating) | H(+) + NADH(2-) + NH4(+) + 3-methyl-2-oxobutanoate <-> L-valine zwitterion + H2O + NAD(+) | intracellular | 1.4.1.23, 1.4.1.9 | L2BAMS5_00822 | -
R07602 | H(+) + [Dihydrolipoyllysine-residue (2-methylpropanoyl)transferase] S-(3-methylbutanoyl)dihydrolipoyllysine + Thiamine diphosphate <-> 3-Methyl-1-hydroxybutyl-TPP + Enzyme N6-(lipoyl)lysine | intracellular | 1.2.4.4 | L2BAMS5_00352 | -
R07601 | 2 H(+) + 4-methyl-2-oxopentanoate + Thiamine diphosphate <-> CO(2) + 3-Methyl-1-hydroxybutyl-TPP | intracellular | 1.2.4.4 | L2BAMS5_00352 | -

Genes: L2BAMS5_00585, L2BAMS5_00056, L2BAMS5_00057, L2BAMS5_00415, L2BAMS5_00352, L2BAMS5_00251, L2BAMS5_00252, L2BAMS5_00253, L2BAMS5_00822, MetaCyc_GJU4_822_MONOMER

Subsystem: Valine, leucine and isoleucine degradation